One subsystem of SRR9221955.asm1 (Gibbons-Lab/2021_microbiome_course_data), a genome-scale metabolic model of an organism or community that the file does not name: 19 reactions and 10 genes.
The model file names no subsystems; reactions are grouped by the subsystem or pathway that their identifiers have in BiGG, VMH, KEGG or MetaCyc, so a group may be only a fragment of its pathway.

1. GABA transport via ABC system  periplasm
   4-Aminobutanoate [periplasm] + ATP [cytosol] + H2O [cytosol] → 4-Aminobutanoate [cytosol] + ADP [cytosol] + H+ [cytosol] + Phosphate [cytosol]
   Genes: k79_104_23 and k79_120_11

2. L Alaninylglutamate  LalaLglu  transport via ABC system  periplasm
   L-alanine-L-glutamate [periplasm] + ATP [cytosol] + H2O [cytosol] → L-alanine-L-glutamate [cytosol] + ADP [cytosol] + H+ [cytosol] + Phosphate [cytosol]
   Genes: (k79_171_17 and k79_171_18 and k79_171_19 and k79_171_20) or (k79_159_21 and k79_171_17 and k79_171_18 and k79_171_19 and k79_171_20) or (k79_171_17 and k79_171_18 and k79_171_19 and k79_171_20 and k79_27_12)

3. L Alaninylhistidine  Ala His  transport via ABC system  periplasm
   L alaninylhistidine [periplasm] + ATP [cytosol] + H2O [cytosol] → ADP [cytosol] + L alaninylhistidine [cytosol] + H+ [cytosol] + Phosphate [cytosol]
   Genes: (k79_171_17 and k79_171_18 and k79_171_19 and k79_171_20) or (k79_159_21 and k79_171_17 and k79_171_18 and k79_171_19 and k79_171_20) or (k79_171_17 and k79_171_18 and k79_171_19 and k79_171_20 and k79_27_12)

4. L Alaninylleucine  Ala Leu  transport via ABC system  periplasm
   L alaninylleucine [periplasm] + ATP [cytosol] + H2O [cytosol] → ADP [cytosol] + L alaninylleucine [cytosol] + H+ [cytosol] + Phosphate [cytosol]
   Genes: (k79_171_17 and k79_171_18 and k79_171_19 and k79_171_20) or (k79_159_21 and k79_171_17 and k79_171_18 and k79_171_19 and k79_171_20) or (k79_171_17 and k79_171_18 and k79_171_19 and k79_171_20 and k79_27_12)

5. L Alaninylthreonine  Ala thr  transport via ABC system  periplasm
   L alaninylthreonine [periplasm] + ATP [cytosol] + H2O [cytosol] → ADP [cytosol] + L alaninylthreonine [cytosol] + H+ [cytosol] + Phosphate [cytosol]
   Genes: (k79_171_17 and k79_171_18 and k79_171_19 and k79_171_20) or (k79_159_21 and k79_171_17 and k79_171_18 and k79_171_19 and k79_171_20) or (k79_171_17 and k79_171_18 and k79_171_19 and k79_171_20 and k79_27_12)

6. L Alaninyltryptophan  Ala Trp  transport via ABC system  periplasm
   L alaninyltryptophan [periplasm] + ATP [cytosol] + H2O [cytosol] → ADP [cytosol] + L alaninyltryptophan [cytosol] + H+ [cytosol] + Phosphate [cytosol]
   Genes: (k79_171_17 and k79_171_18 and k79_171_19 and k79_171_20) or (k79_159_21 and k79_171_17 and k79_171_18 and k79_171_19 and k79_171_20) or (k79_171_17 and k79_171_18 and k79_171_19 and k79_171_20 and k79_27_12)

7. Carnosine transport via ABC system  periplasm
   ATP [cytosol] + L-Carnosine [periplasm] + H2O [cytosol] → ADP [cytosol] + L-Carnosine [cytosol] + H+ [cytosol] + Phosphate [cytosol]
   Genes: (k79_171_17 and k79_171_18 and k79_171_19 and k79_171_20) or (k79_159_21 and k79_171_17 and k79_171_18 and k79_171_19 and k79_171_20) or (k79_171_17 and k79_171_18 and k79_171_19 and k79_171_20 and k79_27_12)

8. L Glycinylglutamine  Gly Gln  transport via ABC system  periplasm
   ATP [cytosol] + L glycinylglutamine [periplasm] + H2O [cytosol] → ADP [cytosol] + L glycinylglutamine [cytosol] + H+ [cytosol] + Phosphate [cytosol]
   Genes: (k79_171_17 and k79_171_18 and k79_171_19 and k79_171_20) or (k79_159_21 and k79_171_17 and k79_171_18 and k79_171_19 and k79_171_20) or (k79_171_17 and k79_171_18 and k79_171_19 and k79_171_20 and k79_27_12)

9. L Glycinylglutamate  Gly Glu  transport via ABC system  periplasm
   ATP [cytosol] + L glycinylglutamate [periplasm] + H2O [cytosol] → ADP [cytosol] + L glycinylglutamate [cytosol] + H+ [cytosol] + Phosphate [cytosol]
   Genes: (k79_171_17 and k79_171_18 and k79_171_19 and k79_171_20) or (k79_159_21 and k79_171_17 and k79_171_18 and k79_171_19 and k79_171_20) or (k79_171_17 and k79_171_18 and k79_171_19 and k79_171_20 and k79_27_12)

10. L Glycinilglycine  Gly Gly  transport via ABC system  periplasm
   ATP [cytosol] + Glycylglycine [periplasm] + H2O [cytosol] → ADP [cytosol] + Glycylglycine [cytosol] + H+ [cytosol] + Phosphate [cytosol]
   Genes: (k79_171_17 and k79_171_18 and k79_171_19 and k79_171_20) or (k79_159_21 and k79_171_17 and k79_171_18 and k79_171_19 and k79_171_20) or (k79_171_17 and k79_171_18 and k79_171_19 and k79_171_20 and k79_27_12)

11. L Glycinylmethionine  Gly Met  transport via ABC system  periplasm
   ATP [cytosol] + L Glycinylmethionine [periplasm] + H2O [cytosol] → ADP [cytosol] + L Glycinylmethionine [cytosol] + H+ [cytosol] + Phosphate [cytosol]
   Genes: (k79_171_17 and k79_171_18 and k79_171_19 and k79_171_20) or (k79_159_21 and k79_171_17 and k79_171_18 and k79_171_19 and k79_171_20) or (k79_171_17 and k79_171_18 and k79_171_19 and k79_171_20 and k79_27_12)

12. L Glycinilphenylalanin  Gly Phe  transport via ABC system  periplasm
   ATP [cytosol] + Glycylphenylalanine [periplasm] + H2O [cytosol] → ADP [cytosol] + Glycylphenylalanine [cytosol] + H+ [cytosol] + Phosphate [cytosol]
   Genes: (k79_171_17 and k79_171_18 and k79_171_19 and k79_171_20) or (k79_159_21 and k79_171_17 and k79_171_18 and k79_171_19 and k79_171_20) or (k79_171_17 and k79_171_18 and k79_171_19 and k79_171_20 and k79_27_12)

13. L Glycinylserine  Gly Ser  transport via ABC system  periplasm
   ATP [cytosol] + L glycinylserine [periplasm] + H2O [cytosol] → ADP [cytosol] + L glycinylserine [cytosol] + H+ [cytosol] + Phosphate [cytosol]
   Genes: (k79_171_17 and k79_171_18 and k79_171_19 and k79_171_20) or (k79_159_21 and k79_171_17 and k79_171_18 and k79_171_19 and k79_171_20) or (k79_171_17 and k79_171_18 and k79_171_19 and k79_171_20 and k79_27_12)

14. L Histidinylglycine  His Gly  transport via ABC system  periplasm
   ATP [cytosol] + H2O [cytosol] + L histidinylglycine [periplasm] → ADP [cytosol] + H+ [cytosol] + L histidinylglycine [cytosol] + Phosphate [cytosol]
   Genes: (k79_171_17 and k79_171_18 and k79_171_19 and k79_171_20) or (k79_159_21 and k79_171_17 and k79_171_18 and k79_171_19 and k79_171_20) or (k79_171_17 and k79_171_18 and k79_171_19 and k79_171_20 and k79_27_12)

15. L Histidinylhistidine  His His  transport via ABC system  periplasm
   ATP [cytosol] + H2O [cytosol] + L histidinylhistidine [periplasm] → ADP [cytosol] + H+ [cytosol] + L histidinylhistidine [cytosol] + Phosphate [cytosol]
   Genes: (k79_171_17 and k79_171_18 and k79_171_19 and k79_171_20) or (k79_159_21 and k79_171_17 and k79_171_18 and k79_171_19 and k79_171_20) or (k79_171_17 and k79_171_18 and k79_171_19 and k79_171_20 and k79_27_12)

16. L leucylleucine  leuleu  transport via ABC system  periplasm
   ATP [cytosol] + H2O [cytosol] + Leucylleucine [periplasm] → ADP [cytosol] + H+ [cytosol] + Leucylleucine [cytosol] + Phosphate [cytosol]
   Genes: (k79_171_17 and k79_171_18 and k79_171_19 and k79_171_20) or (k79_159_21 and k79_171_17 and k79_171_18 and k79_171_19 and k79_171_20) or (k79_171_17 and k79_171_18 and k79_171_19 and k79_171_20 and k79_27_12)

17. Phenylacetaldehyde transport via ABC system  periplasm
   ATP [cytosol] + H2O [cytosol] + Phenylacetaldehyde [periplasm] → ADP [cytosol] + H+ [cytosol] + Phenylacetaldehyde [cytosol] + Phosphate [cytosol]
   Genes: k79_159_2

18. Phenyl ethylamine transport via ABC system  periplasm
   ATP [cytosol] + H2O [cytosol] + Phenethylamine [periplasm] → ADP [cytosol] + H+ [cytosol] + Phenethylamine [cytosol] + Phosphate [cytosol]
   Genes: k79_159_2

19. Urea transport via ABC system (periplasm)
   ATP [cytosol] + H2O [cytosol] + Urea [periplasm] → ADP [cytosol] + H+ [cytosol] + Phosphate [cytosol] + Urea [cytosol]
   Genes: k79_179_53

Subsystem: Transport, ABC system